One subsystem of EMBL GEMs Pseudoramibacter alactolyticus ATCC 23263, a genome-scale metabolic model of Pseudoramibacter alactolyticus ATCC 23263: 25 reactions.
The model file names no subsystems; reactions are grouped by the subsystem or pathway that their identifiers have in BiGG, VMH, KEGG or MetaCyc, so a group may be only a fragment of its pathway.

1. (R)-Propane-1,2-diol transport via diffusion (extracellular to periplasm)
   (R)-Propane-1,2-diol [extracellular space] <=> (R)-Propane-1,2-diol [periplasm]

2. Adenine transport via diffusion (extracellular to periplasm)
   Adenine [extracellular space] <=> Adenine [periplasm]

3. L-arginine transport via diffusion (extracellular to periplasm)
   L-Arginine [extracellular space] <=> L-Arginine [periplasm]

4. L-aspartate transport via diffusion (extracellular to periplasm)
   L-Aspartate [extracellular space] <=> L-Aspartate [periplasm]

5. Calcium (Ca+2) transport via diffusion (extracellular to periplasm), EC 3.6.3.8
   Calcium [extracellular space] <=> Calcium [periplasm]

6. Cadmium (Cd+2) transport via diffusion (extracellular to periplasm)
   Cadmium [extracellular space] <=> Cadmium [periplasm]

7. Chloride (Cl-1) transport via diffusion (extracellular to periplasm)
   Chloride [extracellular space] <=> Chloride [periplasm]

8. 2-dehydro-3-deoxy-D-gluconate transport via diffusion (extracellular to periplasm)
   2-Dehydro-3-deoxy-D-gluconate [extracellular space] <=> 2-Dehydro-3-deoxy-D-gluconate [periplasm]

9. Iron (II) transport via diffusion (extracellular to periplasm)
   Fe2+ [extracellular space] <=> Fe2+ [periplasm]

10. D-gluconate transport via diffusion (extracellular to periplasm)
   D-Gluconate [extracellular space] <=> D-Gluconate [periplasm]

11. L-glutamate transport via diffusion (extracellular to periplasm)
   L-Glutamate [extracellular space] <=> L-Glutamate [periplasm]

12. H2O transport via diffusion (extracellular to periplasm)
   H2O [extracellular space] <=> H2O [periplasm]
   Genes: none (spontaneous)

13. L-histidine transport via diffusion (extracellular to periplasm)
   L-Histidine [extracellular space] <=> L-Histidine [periplasm]

14. Hexanoate transport via diffusion (extracellular to periplasm)
   Hexanoate (n-C6:0) [extracellular space] <=> Hexanoate (n-C6:0) [periplasm]

15. Hypoxanthine transport via diffusion (extracellular to periplasm)
   Hypoxanthine [extracellular space] <=> Hypoxanthine [periplasm]

16. L-idonate transport via diffusion (extracellular to periplasm)
   L-Idonate [extracellular space] <=> L-Idonate [periplasm]

17. L-alanyl-L-glutamate transport via diffusion (extracellular to periplasm)
   L-alanine-L-glutamate [extracellular space] <=> L-alanine-L-glutamate [periplasm]

18. L-lysine transport via diffusion (extracellular to periplasm)
   L-Lysine [extracellular space] <=> L-Lysine [periplasm]

19. Manganese (Mn+2) transport via diffusion (extracellular to periplasm)
   Mn2+ [extracellular space] <=> Mn2+ [periplasm]

20. Nitrious oxide transport via diffusion (extracellular to periplasm)
   Nitrous oxide [extracellular space] <=> Nitrous oxide [periplasm]

21. Ammonia transport via diffusion (extracellular to periplasm)
   Ammonium [extracellular space] <=> Ammonium [periplasm]
   Genes: none (spontaneous)

22. Propionate transport via diffusion
   Propionate (n-C3:0) [extracellular space] <=> Propionate (n-C3:0) [periplasm]

23. L-proline transport via diffusion (extracellular to periplasm)
   L-Proline [extracellular space] <=> L-Proline [periplasm]

24. Taurine transport via diffusion (extracellular to periplasm)
   Taurine [extracellular space] <=> Taurine [periplasm]

25. L-xylulose transport via diffusion (extracellular to periplasm)
   L-Xylulose [extracellular space] <=> L-Xylulose [periplasm]

Subsystem: Transport, Outer Membrane Porin